Histidine metabolism in Campylobacter concisus
Subsystem of 199.248 (emmamglass/ProbioticsAndWomensHealth), a genome-scale metabolic model of Campylobacter concisus. It holds 11 reactions and 11 genes.
The model file names no subsystems; reactions are grouped by the subsystem or pathway that their identifiers have in BiGG, VMH, KEGG or MetaCyc, so a group may be only a fragment of its pathway.
The model names genes by KEGG entries, such as ccoc:CCON33237_1557. These are probably homologs, not this organism's own genes.

1. Phosphoribosyladenosine Triphosphate:Pyrophosphate Phosphoribosyltransferase (rxn19213_c), EC 2.4.2.17
   ATP + PRPP → Phosphoribosyl-ATP + PPi + H+  (cytosol)
   Genes: ccoc:CCON33237_1557

2. Phosphoribosyl-Atp Pyrophosphatase (rxn19898_c), EC 3.6.1.31
   H2O + Phosphoribosyl-ATP → Phosphoribosyl-AMP + PPi + 2 H+  (cytosol)
   Genes: ccoc:CCON33237_0271

3. 1-(5-phospho-D-ribosyl)-AMP 1,6-hydrolase (rxn30697_c), EC 3.5.4.19
   H2O + Phosphoribosyl-AMP ⇌ phosphoribosylformiminoaicar-phosphate  (cytosol)
   Genes: ccoc:CCON33237_0271

4. 1-(5-Phosphoribosyl)-5-[(5-Phosphoribosylamino)Methylideneamino]Imidazole-4-Carboxamide Ketol-Isomerase (rxn20608_c), EC 5.3.1.16
   phosphoribosylformiminoaicar-phosphate ⇌ phosphoribulosylformimino-AICAR-phosphate  (cytosol)
   Genes: ccoc:CCON33237_1458

5. GLUTAMIDOTRANS-RXN (rxn19830_c), EC 2.4.2.-, 4.1.3.-, 4.3.2.10
   phosphoribulosylformimino-AICAR-phosphate + L-Glutamine → L-Glutamate + H+ + D-erythro-imidazol-glycerol-phosphate + AICAR  (cytosol)
   Genes: ccoc:CCON33237_1459 or ccoc:CCON33237_1820

6. 5-Amino-2-oxopentanoate:2-oxoglutarate aminotransferase (rxn38148_c), EC 2.6.1.9
   L-Glutamate + imidazole acetol-phosphate ⇌ 2-Oxoglutarate + L-histidinol-phosphate  (cytosol)
   Genes: ccoc:CCON33237_1436

7. HISTIDPHOS-RXN (rxn30698_c), EC 3.1.3.15
   L-histidinol-phosphate + H2O → L-Histidinol + Phosphate  (cytosol)
   Genes: ccoc:CCON33237_0877

8. Histidinol dehydrogenase (rxn19896_c), EC 1.1.1.23
   NAD + L-Histidinol ⇌ NADH + H+ + L-Histidinal  (cytosol)
   Genes: ccoc:CCON33237_1267 or tpi:TREPR_3204

9. Histidinal dehydrogenase (rxn19892_c), EC 1.1.1.23
   L-Histidinal + H2O + NAD ⇌ L-Histidine + NADH + 2 H+  (cytosol)
   Genes: ccoc:CCON33237_1267 or tpi:TREPR_3204

10. D-erythro-1-(Imidazol-4-yl)glycerol 3-phosphate hydro-lyase (rxn30708_c), EC 4.2.1.19
   D-erythro-imidazol-glycerol-phosphate → imidazole acetol-phosphate + H2O  (cytosol)
   Genes: ccoc:CCON33237_0562

11. Imidazole acetaldehyde:NAD+ oxidoreductase (rxn32516_c), EC 1.2.1.3
   Imidazole acetaldehyde + H2O + NAD ⇌ 4-Imidazoleacetate + NADH + 2 H+  (cytosol)
   Genes: ccoc:CCON33237_0809

Genes: ccoc:CCON33237_0562, ccoc:CCON33237_1557, ccoc:CCON33237_0877, ccoc:CCON33237_1459, ccoc:CCON33237_1820, ccoc:CCON33237_0271, ccoc:CCON33237_1436, ccoc:CCON33237_1458, ccoc:CCON33237_1267, tpi:TREPR_3204, ccoc:CCON33237_0809